diacylglycerol synthesis, chloroplast in an organism or community that the file does not name
Subsystem of Model Exported from COBRA Toolbox (emilpaulitz/PCM), a genome-scale metabolic model of an organism or community that the file does not name. It holds 5 reactions and 2 genes.

1. phosphatic acid phosphatase (PAP_h1), EC 3.1.3.4
   H2O, water [chloroplast] + [GP1001] PA(16:0/16:0) [chloroplastMembrane] => Orthophosphate [chloroplast] + [GL0201] DG(16:0/16:0) [chloroplastMembrane]
   Genes: ATSus_1_3G46780 or ATSus_1_5G65010
   Evidence: PMID 17652095

2. phosphatic acid phosphatase (PAP_h2), EC 3.1.3.4
   H2O, water [chloroplast] + [GP1001] PA(18:1(9Z)/16:0), prokaryotic [chloroplastMembrane] => Orthophosphate [chloroplast] + [GL0201] DG(18:1(9Z)/16:0), prokaryotic [chloroplastMembrane]
   Genes: ATSus_1_3G46780 or ATSus_1_5G65010
   Evidence: PMID 17652095

3. phosphatic acid phosphatase (PAP_h3), EC 3.1.3.4
   H2O, water [chloroplast] + [GP1001] PA(16:0/18:2(9Z,12Z)), eukaryotic [chloroplastMembrane] => Orthophosphate [chloroplast] + [GL0201] DG(16:0/18:2(9Z,12Z)), eukaryotic [chloroplastMembrane]
   Genes: ATSus_1_3G46780 or ATSus_1_5G65010
   Evidence: PMID 17652095

4. phosphatic acid phosphatase (PAP_h4), EC 3.1.3.4
   H2O, water [chloroplast] + [GP1001] PA(18:2(9Z,12Z)/18:2(9Z,12Z)) [chloroplastMembrane] => Orthophosphate [chloroplast] + [GL0201] DG(18:2(9Z,12Z)/18:2(9Z,12Z)) [chloroplastMembrane]
   Genes: ATSus_1_3G46780 or ATSus_1_5G65010
   Evidence: PMID 17652095

5. phosphatic acid phosphatase (PAP_h5), EC 3.1.3.4
   H2O, water [chloroplast] + [GP1001] PA(18:1(9Z)_18:2(9Z,12Z)) [chloroplastMembrane] => Orthophosphate [chloroplast] + [GL0201] DG(18:1(9Z)_18:2(9Z,12Z)) [chloroplastMembrane]
   Genes: ATSus_1_3G46780 or ATSus_1_5G65010
   Evidence: PMID 17652095

Genes: ATSus_1_3G46780, ATSus_1_5G65010